# Cardiolipin Biosynthesis CL(8:0/14:0/22:0/22:0) (SMP0230296)

Organism: Homo sapiens
Category: Metabolite Pathway / Metabolic

## Reactions among these elements
1. Dihydroxyacetone phosphate + NADH => Glycerol 3-phosphate + NAD; catalysed by Glycerol-3-phosphate dehydrogenase [NAD(+)], cytoplasmic (GPD1)
2. Octanoyl-CoA + Glycerol 3-phosphate => Coenzyme A + LysoPA(8:0/0:0); catalysed by Glycerol-3-phosphate acyltransferase (GPAM)
3. LysoPA(8:0/0:0) + Tetradecanoyl-CoA  => Coenzyme A + PA(8:0/14:0); catalysed by 1-Acyl-sn-glycerol-3-phosphate acyltransferase epsilon

## Proteins
Glycerol-3-phosphate dehydrogenase [NAD(+)], cytoplasmic (GPD1, P21695); 1-Acyl-sn-glycerol-3-phosphate acyltransferase epsilon (AGPAT5, Q9NUQ2); Phosphatidate cytidylyltransferase 2 (CDS2, O95674); CDP-diacylglycerol--glycerol-3-phosphate 3-phosphatidyltransferase, mitochondrial (PGS1, Q32NB8); Phosphatidylglycerophosphatase and protein-tyrosine phosphatase 1 (PTPMT1, Q8WUK0); Cardiolipin synthase (CRLS1, Q9UJA2); Glycerol-3-phosphate acyltransferase

## Genes in the diagram
GPAM

## Metabolites
CDP-DG(22:0/22:0); Coenzyme A; Cytidine monophosphate; Cytidine triphosphate; Dihydroxyacetone phosphate; Glycerol 3-phosphate; Hydrogen Ion; LysoPA(8:0/0:0); NAD; NADH; Octanoyl-CoA; PA(8:0/14:0); PG(16:0/16:0); Phosphate; Pyrophosphate; Tetradecanoyl-CoA ; Water

## Summary
Cardiolipin (CL) is an important component of the inner mitochondrial membrane where it constitutes about 20% of the total lipid composition. It is essential for the optimal function of numerous enzymes that are involved in mitochondrial energy metabolism (Wikipedia). Cardiolipin biosynthesis occurs mainly in the mitochondria, but there also exists an alternative synthesis route for CDP-diacylglycerol that takes place in the endoplasmic reticulum. This second route may supplement this pathway. All membrane-localized enzymes are coloured dark green in the image. First, dihydroxyacetone phosphate (or glycerone phosphate) from glycolysis is used by the cytosolic enzyme glycerol-3-phosphate dehydrogenase [NAD(+)] to synthesize sn-glycerol 3-phosphate. Second, the mitochondrial outer membrane enzyme glycerol-3-phosphate acyltransferase esterifies an acyl-group to the sn-1 position of sn-glycerol 3-phosphate to form 1-acyl-sn-glycerol 3-phosphate (lysophosphatidic acid or LPA). Third, the enzyme 1-acyl-sn-glycerol-3-phosphate acyltransferase converts LPA into phosphatidic acid (PA or 1,2-diacyl-sn-glycerol 3-phosphate) by esterifying an acyl-group to the sn-2 position of the glycerol backbone. PA is then transferred to the inner mitochondrial membrane to continue cardiolipin synthesis. Fourth, magnesium-dependent phosphatidate cytidylyltransferase catalyzes the conversion of PA into CDP-diacylglycerol. Fifth, CDP-diacylglycerol--glycerol-3-phosphate 3-phosphatidyltransferase synthesizes phosphatidylglycerophosphate (PGP). Sixth, phosphatidylglycerophosphatase and protein-tyrosine phosphatase dephosphorylates PGP to form phosphatidylglycerol (PG). Last, cardiolipin synthase catalyzes the synthesis of cardiolipin by transferring a phosphatidyl group from a second CDP-diacylglycerol to PG. It requires a divalent metal cation cofactor.

## References
PMID 16678169, PMID 21173190, PMID 22409430, PMID 18238778, PMID 24549054, PMID 7772607, PMID 14702039, PMID 17974005